AGORA 1.03 Micromonospora aurantiaca ATCC 27029: Propanoate metabolism
Organism: Micromonospora aurantiaca ATCC 27029
10 reactions and 34 genes.

reaction | equation | compartment | EC | gene rule | PMID
AACOAT: Acetoacetyl Coenzyme A:Acetate Coa-Transferase | acetoacetate + ATP + CoA => Acetoacetyl-CoA + AMP + Diphosphate | cytosol | 6.2.1.16 | g.2745.peg.6257 or (unknown gene and (g.2745.peg.1311 or g.2745.peg.1310 or g.2745.peg.1652 or g.2745.peg.3108 or g.2745.peg.3615 or g.2745.peg.3305 or g.2745.peg.2616 or g.2745.peg.2515 or g.2745.peg.3893 or g.2745.peg.1183 or g.2745.peg.1427 or g.2745.peg.1152 or g.2745.peg.3441 or g.2745.peg.5181 or g.2745.peg.3785 or g.2745.peg.2809 or g.2745.peg.1948 or g.2745.peg.1009 or g.2745.peg.3073 or g.2745.peg.1130 or g.2745.peg.1520 or g.2745.peg.2131)) | -
MMM2r: Methylmalonyl-CoA mutase | Succinyl-CoA <=> (R)-methylmalonyl-CoA(5-) | cytosol | - | g.2745.peg.4404 or g.2745.peg.6015 | -
MME: methylmalonyl-CoA epimerase | (R)-methylmalonyl-CoA(5-) <=> (S)-methylmalonyl-CoA(5-) | cytosol | 5.1.99.1 | g.2745.peg.4585 | -
PYRCT: S 2 Methyl 3 oxopropanoyl CoA pyruvate carboxyltransferase | (S)-methylmalonyl-CoA(5-) + pyruvate <=> Oxaloacetate + Propanoyl-CoA | cytosol | - | g.2745.peg.1461 | -
MALCOAPYRCT: Malonyl CoA pyruvate carboxytransferase | Malonyl-CoA + pyruvate <=> Acetyl-CoA + Oxaloacetate | cytosol | - | g.2745.peg.1461 | -
PTA2: Phosphate acetyltransferase | phosphate + Propanoyl-CoA => CoA + Propanoyl phosphate | cytosol | 2.3.1.222, 2.3.1.8 | g.2745.peg.4432 | -
PPAKr: Propionate kinase | ADP + Propanoyl phosphate <=> ATP + propionate | cytosol | 2.7.2.15 | g.2745.peg.4357 | -
ACCOAL: Acetate Coenzyme A Ligase (ADP-Forming) | ATP + CoA + propionate => ADP + phosphate + Propanoyl-CoA | cytosol | 6.2.1.13 | unknown gene and (g.2745.peg.4010 or g.2745.peg.3895) | -
MMSAD5: 3-Oxopropanoate:NADP+ oxidoreductase (decarboxylating, CoA-acetylating) | CoA + 3-oxopropanoate + NADP+ <=> H+ + Malonyl-CoA + NADPH | cytosol | - | g.2745.peg.4201 or g.2745.peg.5746 | -
OBTFL: 2-Oxobutanoate formate lyase | 2-Oxobutanoate + CoA => Formate + Propanoyl-CoA | cytosol | 2.3.1, 2.3.1.54 | g.2745.peg.1945 | -